Model Exported from COBRA Toolbox (hongzhonglu/yeast_GEM_multi_omics_analysis): genome-scale metabolic model of Saccharomyces cerevisiae S288C
File BY4741_Stressed_1784042160_C50_BY76.xml in the GitHub repository hongzhonglu/yeast_GEM_multi_omics_analysis.

The model has 2785 reactions, 2335 metabolites and 798 genes. Metabolites by compartment: cytoplasm 2335.

Subsystems (reactions, genes):
- Exchange reaction: 273, 0
- Transport [c, e]: 207, 85
- SLIME reaction: 188, 0
- Glycerolipid metabolism: 160, 23
- Glycerophospholipid metabolism: 152, 25
- Inositol phosphate metabolism: 112, 18
- Transport [c, m]: 105, 20
- Sphingoglycolipid metabolism: 94, 6
- Transport [erm, lp]: 78, 0
- Sphingolipid metabolism: 75, 6
- Transport [c, erm]: 72, 3
- Purine metabolism: 62, 40
- Transport [c, n]: 49, 0
- Pyrimidine metabolism: 47, 26
- Transport [ce, erm]: 44, 0
- Transport [er, g]: 40, 0
- Transport [erm, vm]: 40, 0
- Biosynthesis of unsaturated fatty acids: 38, 9
- Transport [c, v]: 35, 11
- Transport [c, lp]: 34, 0
- Transport [c, p]: 31, 3
- Transport [c, ce]: 31, 8
- Steroid biosynthesis: 30, 16
- Transport [erm, mm]: 30, 0
- tRNA metabolism: 29, 31
- Arginine and proline metabolism: 27, 15
- Transport [c, er]: 27, 3
- Fatty acid biosynthesis: 26, 11
- Glycolysis / gluconeogenesis: 25, 41
- Glycine, serine and threonine metabolism: 25, 21
- Transport [erm, gm]: 24, 0
- Cysteine and methionine metabolism: 22, 26
- Fatty acid ester pathway: 22, 23
- Valine, leucine and isoleucine metabolism: 21, 11
- Phenylalanine, tyrosine and tryptophan biosynthesis: 21, 14
- Fatty acid degradation: 18, 4
- Citrate cycle (TCA cycle): 17, 23
- Tryptophan metabolism: 15, 13
- Nicotinate and nicotinamide metabolism: 15, 17
- Alanine, aspartate and glutamate metabolism: 14, 16
- Alternate carbon metabolism: 14, 9
- Transport [c, g]: 14, 2
- Transport [c, mm]: 14, 0
- Porphyrin and chlorophyll metabolism: 13, 22
- Pentose phosphate pathway: 13, 19
- N-glycan biosynthesis: 13, 21
- Transport [c, vm]: 13, 0
- Sulfur metabolism: 12, 11
- Dipeptidases: 12, 3
- Starch and sucrose metabolism: 11, 24
- Histidine metabolism: 11, 8
- Pantothenate and coa biosynthesis: 11, 11
- Complex alcohol metabolism: 11, 13
- Glutathione metabolism: 11, 17
- Pyruvate metabolism: 10, 13
- Tyrosine metabolism: 10, 7
- Oxidative phosphorylation: 10, 53
- Terpenoid backbone biosynthesis: 10, 10
- Thiamine metabolism: 10, 7
- Riboflavin metabolism: 9, 8
- Folate biosynthesis: 9, 7
- Vitamin b6 metabolism: 9, 7
- Arginine biosynthesis: 9, 8
- Growth: 9, 0
- Lysine metabolism: 8, 10
- One carbon pool by folate: 8, 5
- Glyoxylate and dicarboxylate metabolism: 8, 4
- Amino sugar and nucleotide sugar metabolism: 8, 10
- Transport [erm, n]: 8, 0
- Transport [vm, gm]: 8, 0
- Transport [vm, ce]: 8, 0
- Pentose and glucuronate interconversions: 7, 3
- Butanoate metabolism: 6, 5
- Fructose and mannose metabolism: 6, 7
- Arachidonic acid metabolism: 6, 1
- Nitrogen metabolism: 6, 2
- Transport [c, gm]: 6, 0
- Galactose metabolism: 5, 2
- Transport [erm, er]: 5, 1
- Transport [m, mm]: 5, 3
- Transport [p, m]: 5, 0
- Ubiquinone and other terpenoid-quinone biosynthesis: 4, 1
- Phenylalanine metabolism: 4, 7
- Beta-alanine metabolism: 4, 3
- C5-branched dibasic acid metabolism: 4, 3
- Superoxide metabolism: 2, 2
- Lipoic acid metabolism: 2, 1
- Ascorbate and aldarate metabolism: 2, 1
- Taurine and hypotaurine metabolism: 2, 0
- Biotin metabolism: 1, 0
- Propanoate metabolism: 1, 0
- Transport [m, v]: 1, 2
- Cellular response to anaerobic conditions: 1, 1
- Insect hormone biosynthesis: 1, 1

Biomass reaction biomass pseudoreaction: 55.3 ATP + 55.3 H2O + lipid + protein + carbohydrate + RNA + DNA + cofactor + ion => 55.3 ADP + biomass + 55.3 H+ + 55.3 phosphate